Cholesterol metabolism in Bacteroides vulgatus ERR1022358
Subsystem of AGORA2 Bacteroides vulgatus ERR1022358, a genome-scale metabolic model of Bacteroides vulgatus ERR1022358, version 2.01. It holds 4 reactions and 3 genes.

1. Dimethylallyltranstransferase, EC 2.5.1.1
   Dimethylallyl diphosphate + Isopentenyl diphosphate => Geranyl diphosphate + Diphosphate  (cytosol)
   Genes: ERR1022358.contigs.RAST.CDS.2596 and unknown genes

2. Geranyltranstransferase, EC 2.5.1.10
   Geranyl diphosphate + Isopentenyl diphosphate => Farnesyl diphosphate + Diphosphate  (cytosol)
   Genes: unknown genes and ERR1022358.contigs.RAST.CDS.2596 and unknown gene

3. Farnesyltranstransferase, EC 2.5.1.29
   Farnesyl diphosphate + Isopentenyl diphosphate => 2-trans,6-trans,10-trans-geranylgeranyl diphosphate(3-) + Diphosphate  (cytosol)
   Genes: ERR1022358.contigs.RAST.CDS.2596

4. Farnesyltranstransferase (Trans, Trans, Cis-Geranylgeranyl Diphosphate-Generating), EC 2.5.1.-
   Farnesyl diphosphate + Isopentenyl diphosphate => Diphosphate + trans,trans,cis-Geranylgeranyl diphosphate  (cytosol)
   Genes: ERR1022358.contigs.RAST.CDS.4444 or ERR1022358.contigs.RAST.CDS.3502

Genes: ERR1022358.contigs.RAST.CDS.2596, ERR1022358.contigs.RAST.CDS.4444, ERR1022358.contigs.RAST.CDS.3502